One subsystem of GCF_020709315.1 (pascalaldo/bigg_models_data), a genome-scale metabolic model of an organism or community that the file does not name: 20 reactions and 25 genes.
The model file names no subsystems; reactions are grouped by the subsystem or pathway that their identifiers have in BiGG, VMH, KEGG or MetaCyc, so a group may be only a fragment of its pathway.

- Acetyl-CoA + L-Homoserine → O Acetyl L homoserine + CoA in the cytosol. Homoserine O trans acetylase (EC 2.3.1.31), encoded by CLOINNGCF_020709315_21010 or CLOINNGCF_020709315_21435. Rhea 13701, 13702; KEGG R01776; MetaNetX MNXR100736.
- O Acetyl L homoserine + Methanethiol → Acetate + H+ + L-Methionine in the cytosol. O acetylhomoserine  thiol  lyase (EC 2.5.1.49), encoded by CLOINNGCF_020709315_20820 and CLOINNGCF_020709315_21430. Rhea 10048, 10049; KEGG R00651; MetaNetX MNXR95634.
- ATP + H2O + L-Methionine → S-Adenosyl-L-methionine + Phosphate + Diphosphate in the cytosol. Methionine adenosyltransferase (EC 2.5.1.6), encoded by CLOINNGCF_020709315_09845 or CLOINNGCF_020709315_13465. Rhea 21080, 21081; KEGG R00177; MetaNetX MNXR101407.
- S-Adenosyl-L-methionine + Cytosine ⇌ 5-Methylcytosine + S-Adenosyl-L-homocysteine + H+ in the cytosol. Cytosine 5 methyltransferase (EC 2.1.1.37), encoded by CLOINNGCF_020709315_10305 or CLOINNGCF_020709315_19015. MetaNetX MNXR97062.
- S-Adenosyl-L-homocysteine + H2O → Adenine + S-Ribosyl-L-homocysteine in the cytosol. S-adenosylhomocysteine nucleosidase (EC 3.2.2.9), encoded by CLOINNGCF_020709315_00875 or CLOINNGCF_020709315_11385. Rhea 17805, 17806; KEGG R00194; MetaNetX MNXR95625.
- S-Ribosyl-L-homocysteine → 4,5-dihydroxy-2,3-pentanedione + L-Homocysteine in the cytosol. S-ribosylhomocysteine cleavage enzyme (EC 4.4.1.21), encoded by CLOINNGCF_020709315_16380. Rhea 17753, 17754; KEGG R01291; MetaNetX MNXR104026.
- 4,5-dihydroxy-2,3-pentanedione → (2R,4S)-2-methyl-2,4-dihydroxydihydrofuran-3-one in the cytosol. 4,5-dihydroxy-2,3-pentanedione cyclization (spontaneous), spontaneous (no gene). Rhea 35155, 35156; MetaNetX MNXR97442.
- H2O + (2R,4S)-2-methyl-2,4-dihydroxydihydrofuran-3-one → (2R,4S)-2-methyl-2,3,3,4-tetrahydroxytetrahydrofuran in the cytosol. (2R,4S)-2-methyl-2,3,3,4-tetrahydroxytetrahydrofuran synthesis (spontaneous), spontaneous (no gene). Rhea 35159, 35160; MetaNetX MNXR101756.
- S-Adenosyl-L-homocysteine + H2O ⇌ Adenosine + L-Homocysteine in the cytosol. Adenosylhomocysteinase (EC 3.3.1.1), encoded by CLOINNGCF_020709315_00875. Rhea 21708, 21709; KEGG R00192; MetaNetX MNXR95492.
- S-Adenosyl-L-methionine + L-Homocysteine → S-Adenosyl-L-homocysteine + H+ + L-Methionine in the cytosol. Homocysteine S-methyltransferase (EC 2.1.1.10), encoded by CLOINNGCF_020709315_06635 or CLOINNGCF_020709315_12705. Rhea 21820, 21821; KEGG R00650; MetaNetX MNXR100577.
- Hydrogen peroxide + L-Methionine → H2O + L-Methionine Sulfoxide in the cytosol. Methionine oxidation (spontaneous), spontaneous (no gene). MetaNetX MNXR101479.
- L-Methionine Sulfoxide + Reduced thioredoxin → H2O + L-Methionine + Oxidized thioredoxin in the cytosol. L-methionine-S-oxide reductase (EC 1.8.4.13, 1.8.4.14), encoded by CLOINNGCF_020709315_01630 or CLOINNGCF_020709315_06270 or CLOINNGCF_020709315_16145 or CLOINNGCF_020709315_18785 or (CLOINNGCF_020709315_01630 and CLOINNGCF_020709315_06270) or (CLOINNGCF_020709315_01630 and CLOINNGCF_020709315_16145) or (CLOINNGCF_020709315_01630 and CLOINNGCF_020709315_20360) or (CLOINNGCF_020709315_16145 and CLOINNGCF_020709315_18785) or (CLOINNGCF_020709315_18785 and CLOINNGCF_020709315_20360). KEGG R02025; MetaNetX MNXR101484.
- Hydrogen peroxide + L-Methionine → H2O + L-methionine-R-sulfoxide in the cytosol. Methionine oxidation 2 (spontaneous), spontaneous (no gene). MetaNetX MNXR138590.
- L-methionine-R-sulfoxide + Reduced thioredoxin → H2O + L-Methionine + Oxidized thioredoxin in the cytosol. L-methionine-R-sulfoxide reductase (EC 1.8.4.14), encoded by CLOINNGCF_020709315_01630 or CLOINNGCF_020709315_06270 or CLOINNGCF_020709315_16145 or CLOINNGCF_020709315_18785 or (CLOINNGCF_020709315_01630 and CLOINNGCF_020709315_16145) or (CLOINNGCF_020709315_01630 and CLOINNGCF_020709315_20360) or (CLOINNGCF_020709315_16145 and CLOINNGCF_020709315_18785) or (CLOINNGCF_020709315_18785 and CLOINNGCF_020709315_20360). KEGG R07608; MetaNetX MNXR138594.
- 5-Methyltetrahydrofolate + L-Homocysteine → H+ + L-Methionine + 5,6,7,8-Tetrahydrofolate in the cytosol. Methionine synthase (EC 2.1.1.13), encoded by CLOINNGCF_020709315_01385 or CLOINNGCF_020709315_06630 or CLOINNGCF_020709315_06635. Rhea 11172, 11173; KEGG R00946; MetaNetX MNXR101481.
- Hydrogen sulfide + O-Succinyl-L-homoserine ⇌ H+ + L-Homocysteine + Succinate in the cytosol. O-succinylhomoserine lyase (H2S) (EC 2.5.1.-, 2.5.1.48), encoded by CLOINNGCF_020709315_21010. Rhea 27826, 27827; KEGG R01288; MetaNetX MNXR104382.
- O Acetyl L homoserine + Hydrogen sulfide → Acetate + H+ + L-Homocysteine in the cytosol. O acetylhomoserine  thiol  lyase (EC 2.5.1.49), encoded by CLOINNGCF_020709315_21010 or CLOINNGCF_020709315_21430. Rhea 27822, 27823; KEGG R01287; MetaNetX MNXR95631.
- L-Homoserine + Succinyl-CoA → CoA + O-Succinyl-L-homoserine in the cytosol. Homoserine O-succinyltransferase (EC 2.3.1.46), encoded by CLOINNGCF_020709315_21435. Rhea 22008, 22009; KEGG R01777; MetaNetX MNXR100741.
- L-Cysteine + O-Succinyl-L-homoserine → L-Cystathionine + H+ + Succinate in the cytosol. O-succinylhomoserine lyase (L-cysteine) (EC 2.5.1.48), encoded by CLOINNGCF_020709315_21010 or CLOINNGCF_020709315_21430. Rhea 20397, 20398; KEGG R03260; MetaNetX MNXR104380.
- L-Cystathionine + H2O → L-Homocysteine + Ammonium + Pyruvate in the cytosol. Cystathionine b-lyase (EC 4.4.1.8), encoded by CLOINNGCF_020709315_01590 or CLOINNGCF_020709315_09195 or CLOINNGCF_020709315_09800 or CLOINNGCF_020709315_11850 or CLOINNGCF_020709315_12760. Rhea 13965, 13966; KEGG R01286; MetaNetX MNXR96469.

Genes: CLOINNGCF_020709315_00875, CLOINNGCF_020709315_11385, CLOINNGCF_020709315_20820, CLOINNGCF_020709315_21430, CLOINNGCF_020709315_21010, CLOINNGCF_020709315_01590, CLOINNGCF_020709315_09195, CLOINNGCF_020709315_09800, CLOINNGCF_020709315_11850, CLOINNGCF_020709315_12760, CLOINNGCF_020709315_10305, CLOINNGCF_020709315_19015, CLOINNGCF_020709315_06635, CLOINNGCF_020709315_12705, CLOINNGCF_020709315_21435, CLOINNGCF_020709315_09845, CLOINNGCF_020709315_13465, CLOINNGCF_020709315_01385, CLOINNGCF_020709315_06630, CLOINNGCF_020709315_01630, CLOINNGCF_020709315_06270, CLOINNGCF_020709315_16145, CLOINNGCF_020709315_18785, CLOINNGCF_020709315_20360, CLOINNGCF_020709315_16380

Subsystem: Methionine Metabolism